Pathway: Nitrogen cycle - Actinoalloteichus hoggarensis
KEGG pathway ahg01310
Organism: Actinoalloteichus hoggarensis (Prokaryotes > Bacteria > Actinomycetota > Actinoalloteichus)
Derived from the reference map by orthology, which does not show that the pathway is active here.
Class: Pathway map

[Assimilatory nitrate reduction, nitrate => ammonia (module M00531, partly present)]
(1) Nitrate => Nitrite. Nitrite + Acceptor + H2O <=> Nitrate + Reduced acceptor (R00798, EC 1.7.99.-). Catalysed by assimilatory nitrate reductase electron transfer subunit: nasD2 (AHOG_08800); assimilatory nitrate reductase catalytic subunit: nasC (AHOG_08805).
(2) Nitrite => Ammonia. Ammonia + 3 NAD+ + 2 H2O <=> Nitrite + 3 NADH + 3 H+ (R00787, EC 1.7.1.15). Catalysed by nitrite reductase (NADH) large subunit: nasD1 (AHOG_08790); nitrite reductase (NADH) small subunit: nirD (AHOG_08785).
